De Novo Triacylglycerol Biosynthesis TG(i-24:0/i-18:0/i-18:0) (SMP0108175, PW109217)

Organism: Rattus norvegicus
Category: Metabolic

Summary
A triglyceride (TG, triacylglycerol, TAG, or triacylglyceride) is an ester derived from glycerol and three fatty acids. Triglycerides are the main constituents of body fat in humans and other animals, as well as vegetable fat. They are also present in the blood to enable the bidirectional transference of adipose fat and blood glucose from the liver, and are a major component of human skin oils (Wikipedia). De novo biosynthesis of triglycerides is also known as the phosphatidic acid pathway, and it is mainly associated with the liver and adipose tissue. All membrane-localized enzymes are coloured dark green in the image. First, dihydroxyacetone phosphate (or glycerone phosphate) from glycolysis is used by the cytosolic enzyme glycerol-3-phosphate dehydrogenase [NAD(+)] to synthesize sn-glycerol 3-phosphate. Second, the mitochondrial outer membrane enzyme glycerol-3-phosphate acyltransferase esterifies an acyl-group to the sn-1 position of sn-glycerol 3-phosphate to form 1-acyl-sn-glycerol 3-phosphate (lysophosphatidic acid or LPA). The next three steps are localized to the endoplasmic reticulum membrane. The enzyme 1-acyl-sn-glycerol-3-phosphate acyltransferase converts LPA into phosphatidic acid (1,2-diacyl-sn-glycerol 3-phosphate) by esterifying an acyl-group to the sn-2 position of the glycerol backbone. Next, magnesium-dependent phosphatidate phosphatase catalyzes the conversion of phosphatidic acid into diacylglycerol. Last, the enzyme diacylglycerol O-acyltransferase synthesizes triacylglycerol from diacylglycerol and a fatty acyl-CoA.

Proteins
Glycerol-3-phosphate dehydrogenase [NAD(+)] (Gpd1l, D3ZAP9); Glycerol-3-phosphate acyltransferase 2, mitochondrial (Gpat2, D3ZI76); 1-acylglycerol-3-phosphate O-acyltransferase 1; Lipin 2; Diacylglycerol O-acyltransferase 1 (Dgat1, Q9ERM3)

Metabolites
Coenzyme A; DG(i-24:0/i-18:0/0:0); Dihydroxyacetone phosphate; Glycerol 3-phosphate; Hydrogen Ion; Isooctadecanoyl-CoA; Isotetracosanoyl-CoA; LPA(i-24:0/0:0); NAD; NADH; PA(i-24:0/i-18:0); Phosphate; TG(i-24:0/i-18:0/i-18:0); Water

Reactions
1. NADH + Dihydroxyacetone phosphate + Hydrogen Ion => NAD + Glycerol 3-phosphate; enzyme: Glycerol-3-phosphate dehydrogenase [NAD(+)], cytoplasmic (Gpd1l)
2. Isotetracosanoyl-CoA + Glycerol 3-phosphate => Coenzyme A + LPA(i-24:0/0:0); enzyme: Glycerol-3-phosphate acyltransferase 2, mitochondrial (Gpat2)
3. Transport: LPA(i-24:0/0:0) [Mitochondrial Outer Membrane] => LPA(i-24:0/0:0) [Endoplasmic Reticulum Membrane]
4. Isooctadecanoyl-CoA + LPA(i-24:0/0:0) => Coenzyme A + PA(i-24:0/i-18:0); enzyme: 1-acylglycerol-3-phosphate O-acyltransferase 1
5. Water + PA(i-24:0/i-18:0) => DG(i-24:0/i-18:0/0:0) + Phosphate; enzyme: Lipin 2
6. DG(i-24:0/i-18:0/0:0) + Isooctadecanoyl-CoA => Coenzyme A + TG(i-24:0/i-18:0/i-18:0); enzyme: Diacylglycerol O-acyltransferase (Dgat1)

Linked pathways
Glycolysis via Dihydroxyacetone phosphate